Organism: Caenorhabditis elegans
Category: Metabolic

Summary:
A triglyceride (TG, triacylglycerol, TAG, or triacylglyceride) is an ester derived from glycerol and three fatty acids. Triglycerides are the main constituents of body fat in humans and other animals, as well as vegetable fat (Wikipedia). De novo biosynthesis of triglycerides is also known as the phosphatidic acid pathway. All membrane-localized enzymes are coloured dark green in the image. First, dihydroxyacetone phosphate (or glycerone phosphate) from glycolysis is used by the cytoplasmic enzyme glycerol-3-phosphate dehydrogenase [NAD(+)] to synthesize sn-glycerol 3-phosphate. Second, the mitochondrial outer membrane enzyme glycerol-3-phosphate acyltransferase esterifies an acyl-group to the sn-1 position of sn-glycerol 3-phosphate to form 1-acyl-sn-glycerol 3-phosphate (lysophosphatidic acid or LPA). The next three steps are localized to the endoplasmic reticulum membrane. The enzyme 1-acyl-sn-glycerol-3-phosphate acyltransferase converts LPA into phosphatidic acid (1,2-diacyl-sn-glycerol 3-phosphate) by esterifying an acyl-group to the sn-2 position of the glycerol backbone. Next, phosphatidate phosphatase catalyzes the conversion of phosphatidic acid into diacylglycerol. Last, the enzyme diacylglycerol O-acyltransferase synthesizes triacylglycerol from diacylglycerol and a fatty acyl-CoA.

Reactions and transport:
1. NADH + Dihydroxyacetone phosphate + Hydrogen Ion => NAD + Glycerol 3-phosphate; catalysed by Glycerol-3-phosphate dehydrogenase [NAD(+)], cytoplasmic (gpdh-2)
2. Stearoyl-CoA + Glycerol 3-phosphate => Coenzyme A + LPA(18:0/0:0); catalysed by Probable glycerol-3-phosphate acyltransferase, mitochondrial (acl-6)
3. Transport: LPA(18:0/0:0) [Mitochondrial Outer Membrane] => LPA(18:0/0:0) [Endoplasmic Reticulum Membrane]
4. LPA(18:0/0:0) + Meadoyl-CoA => Coenzyme A + PA(18:0/20:3(5Z,8Z,11Z)); catalysed by Putative 1-acyl-sn-glycerol-3-phosphate acyltransferase acl-1 (acl-1)
5. Water + PA(18:0/20:3(5Z,8Z,11Z)) => DG(18:0/20:3(5Z,8Z,11Z)/0:0) + Phosphate; catalysed by LiPIN (Mammalian lipodystrophy associated) homolog (lpin-1)
6. Eicosapentaenoyl-CoA + DG(18:0/20:3(5Z,8Z,11Z)/0:0) => Coenzyme A + TG(18:0/20:3(5Z,8Z,11Z)/20:5(5Z,8Z,11Z,14Z,17Z)); catalysed by O-acyltransferase (mboa-2)

Linked pathways:
Glycolysis via Dihydroxyacetone phosphate

Proteins:
Probable glycerol-3-phosphate dehydrogenase 2 (gpdh-2, P34517); O-acyltransferase (mboa-2, Q9NCE1); LiPIN (Mammalian lipodystrophy associated) homolog (lpin-1, Q9XXT5); Putative 1-acyl-sn-glycerol-3-phosphate acyltransferase acl-1 (acl-1, Q93841); Probable glycerol-3-phosphate acyltransferase, mitochondrial (acl-6, Q22949)

Metabolites:
Coenzyme A; DG(18:0/20:3(5Z,8Z,11Z)/0:0); Dihydroxyacetone phosphate; Eicosapentaenoyl-CoA; Glycerol 3-phosphate; Hydrogen Ion; LPA(18:0/0:0); Meadoyl-CoA; NAD; NADH; PA(18:0/20:3(5Z,8Z,11Z)); Phosphate; Stearoyl-CoA; TG(18:0/20:3(5Z,8Z,11Z)/20:5(5Z,8Z,11Z,14Z,17Z)); Water

Pathway: De Novo Triacylglycerol Biosynthesis TG(18:0/20:3(5Z,8Z,11Z)/20:5(5Z,8Z,11Z,14Z,17Z)) (SMP0086107, PW087126)